iECABU_c1320 (pascalaldo/bigg_models_data): Inorganic Ion Transport and Metabolism
Organism: an organism or community that the file does not name
120 reactions and 81 genes.
The model file names no subsystems; reactions are grouped by the subsystem or pathway that their identifiers have in BiGG, VMH, KEGG or MetaCyc, so a group may be only a fragment of its pathway.

1. silver transport out via proton antiport
   silver [cytosol] + H+ [extracellular space] -> silver [extracellular space] + H+ [cytosol]
   Genes: ECABU_c06210 and ECABU_c06220 and ECABU_c06230 and ECABU_c06240

2. aerobactin reductase
   2 Aerobactin + FADH2 -> 2 aerobactin minus Fe3 + FAD + 2 Fe2+ + 2 H+  (cytosol)

3. aerobactin secretion (to periplasm)
   aerobactin minus Fe3 [cytosol] + H+ [periplasm] -> aerobactin minus Fe3 [periplasm] + H+ [cytosol]

4. iron (Fe+2) transport out via proton antiport (periplasm)
   Fe2+ [cytosol] + H+ [periplasm] -> Fe2+ [periplasm] + H+ [cytosol]
   Genes: ECABU_c44200

5. iron (II) transport via ABC system (periplasm)
   ATP [cytosol] + Fe2+ [periplasm] + H2O [cytosol] -> ADP [cytosol] + Fe2+ [cytosol] + H+ [cytosol] + Phosphate [cytosol]
   Genes: ECABU_c38300

6. iron (II) transport in via proton symport (periplasm)
   Fe2+ [periplasm] + H+ [periplasm] -> Fe2+ [cytosol] + H+ [cytosol]
   Genes: ECABU_c27130

7. iron (+2) transport in via permease (no H+)
   Fe2+ [periplasm] -> Fe2+ [cytosol]
   Genes: ECABU_c34580

8. ferroxidase, EC 1.16.3.1
   4 Fe2+ + 4 H+ + O2 -> 4 Fe3+ + 2 H2O  (periplasm)
   Genes: ECABU_c01360

9. iron (III) transport via ABC system (periplasm to cytoplasm), EC 3.6.3.30
   ATP [cytosol] + Fe3+ [periplasm] + H2O [cytosol] -> ADP [cytosol] + Fe3+ [cytosol] + H+ [cytosol] + Phosphate [cytosol]

10. aerobactin reductase
   2 Aerobactin + Reduced FMN -> 2 aerobactin minus Fe3 + 2 Fe2+ + FMN + 2 H+  (cytosol)

11. aerobactin reductase
   2 Aerobactin + Reduced riboflavin -> 2 aerobactin minus Fe3 + 2 Fe2+ + 2 H+ + Riboflavin  (cytosol)

12. aerobactin Fe-loading reaction (spontaneous)
   aerobactin minus Fe3 + Fe3+ -> Aerobactin  (extracellular space)
   Genes: none (spontaneous)

13. calcium (Ca+2) transport out via proton antiport (periplasm)
   Calcium [cytosol] + H+ [periplasm] -> Calcium [periplasm] + H+ [cytosol]
   Genes: ECABU_c14900

14. calcium / sodium antiporter (1:1)
   Calcium [cytosol] + Sodium [periplasm] <-> Calcium [periplasm] + Sodium [cytosol]
   Genes: ECABU_c36110

15. chloride transport out via proton antiport (2:1) (periplasm)
   2 Chloride [periplasm] + H+ [cytosol] -> 2 Chloride [cytosol] + H+ [periplasm]
   Genes: ECABU_c01690 or ECABU_c17880

16. coprogen(Fe(III)) reductase
   2 coprogen + FADH2 -> 2 coprogen unloaded (no Fe(III)) + FAD + 2 Fe2+ + 2 H+  (cytosol)

17. coprogen unloaded secretion
   coprogen unloaded (no Fe(III)) [cytosol] + H+ [periplasm] -> coprogen unloaded (no Fe(III)) [periplasm] + H+ [cytosol]

18. coprogen unloaded secretion (extracellular)
   coprogen unloaded (no Fe(III)) [periplasm] + H+ [periplasm] -> coprogen unloaded (no Fe(III)) [extracellular space] + H+ [cytosol]

19. coprogen Fe-loading reaction (spontaneaous)
   coprogen unloaded (no Fe(III)) + Fe3+ -> coprogen  (extracellular space)
   Genes: none (spontaneous)

20. coprogen(Fe(III)) reductase
   2 coprogen + Reduced FMN -> 2 coprogen unloaded (no Fe(III)) + 2 Fe2+ + FMN + 2 H+  (cytosol)

21. coprogen(Fe(III)) reductase
   2 coprogen + Reduced riboflavin -> 2 coprogen unloaded (no Fe(III)) + 2 Fe2+ + 2 H+ + Riboflavin  (cytosol)

22. Copper (Cu +1) ABC transporter (periplasm), EC 3.6.3.54
   ATP [cytosol] + Cu+ [cytosol] + H2O [cytosol] -> ADP [cytosol] + Cu+ [periplasm] + H+ [cytosol] + Phosphate [cytosol]
   Genes: ECABU_c05690

23. Cuprous Oxidase (Cu+1), EC 1.16.3
   4 Cu+ + 4 H+ + O2 -> 4 Cu2+ + 2 H2O  (periplasm)
   Genes: ECABU_c01360

24. copper transport in via permease (no H+)
   Cu2+ [periplasm] -> Cu2+ [cytosol]
   Genes: ECABU_c34580

25. Copper (Cu+2) ABC transporter (periplasm), EC 3.6.3, 3.6.3.4
   ATP [cytosol] + Cu2+ [cytosol] + H2O [cytosol] -> ADP [cytosol] + Cu2+ [periplasm] + H+ [cytosol] + Phosphate [cytosol]
   Genes: ECABU_c38990

26. Cyanide sulfurtransferase (periplasmic), EC 2.8.1.1
   Hydrogen cyanide + Thiosulfate -> H+ + Sulfite + Thiocyanate  (periplasm)
   Genes: ECABU_c15910

27. FMNH2-dependent monooxygenase, EC 1.14.14.5
   Reduced FMN + Isethionic acid + O2 -> FMN + Glycolaldehyde + H2O + H+ + Sulfite  (cytosol)
   Genes: ECABU_c09740

28. FMNH2-dependent monooxygenase (methanesulfonate), EC 1.14.14.34, 1.14.14.5, 1.14.14.
   Reduced FMN + methanesulfonate + O2 -> Formaldehyde + FMN + H2O + H+ + Sulfite  (cytosol)
   Genes: ECABU_c09740

29. FMNH2-dependent monooxygenase (ethanesulfonate)
   ethanesulfonate + Reduced FMN + O2 -> Acetaldehyde + FMN + H2O + H+ + Sulfite  (cytosol)
   Genes: ECABU_c09740

30. FMNH2-dependent monooxygenase (butanesulfonate), EC 1.14.14.5
   butanesulfonate + Reduced FMN + O2 -> Butanal + FMN + H2O + H+ + Sulfite  (cytosol)
   Genes: ECABU_c09740

31. FMNH2-dependent monooxygenase (sulfoacetate)
   Reduced FMN + O2 + sulfoacetate -> FMN + Glyoxylate + H2O + H+ + Sulfite  (cytosol)
   Genes: ECABU_c09740

32. iron transport from ferric-dicitrate via ABC system (periplasm)
   ATP [cytosol] + Fe(III)dicitrate [periplasm] + H2O [cytosol] -> ADP [cytosol] + 2 Citrate [cytosol] + Fe3+ [cytosol] + H+ [cytosol] + Phosphate [cytosol]
   Genes: ECABU_c49020 and ECABU_c49010 and ECABU_c49000 and ECABU_c48990

33. ferric 2,3-dihydroxybenzoylserine transport via ABC system (periplasm)
   ATP [cytosol] + ferric 2,3-dihydroxybenzoylserine [periplasm] + H2O [cytosol] -> ADP [cytosol] + ferric 2,3-dihydroxybenzoylserine [cytosol] + H+ [cytosol] + Phosphate [cytosol]
   Genes: ECABU_c06420 and ECABU_c06380 and ECABU_c06400 and ECABU_c06390

34. release of Fe(III) from ferric 2,3-dihydroxybenzoylserine
   ferric 2,3-dihydroxybenzoylserine -> 2,3-dihydroxybenzoylserine + Fe3+  (cytosol)

35. ferric-dicitrate transport via ABC system (periplasm)
   ATP [cytosol] + Fe(III)hydroxamate [periplasm] + H2O [cytosol] -> ADP [cytosol] + Fe(III)hydroxamate [cytosol] + H+ [cytosol] + Phosphate [cytosol]
   Genes: ECABU_c01670 and ECABU_c01650 and ECABU_c01660

36. Fe(III)hydroxamate reductase
   FADH2 + 2 Fe(III)hydroxamate -> FAD + 2 Fe2+ + 2 Fe(III)hydoxamate, unloaded + 2 H+  (cytosol)

37. Fe(III)hydroxamate unloaded secretion
   Fe(III)hydoxamate, unloaded [cytosol] + H+ [periplasm] -> Fe(III)hydoxamate, unloaded [periplasm] + H+ [cytosol]

38. Fe(III)hydroxamate unloaded secretion (extracellular)
   Fe(III)hydoxamate, unloaded [periplasm] + H+ [periplasm] -> Fe(III)hydoxamate, unloaded [extracellular space] + H+ [cytosol]

39. Fe(III) hydroxamate Fe-loading reaction (spontaneaous)
   Fe3+ + Fe(III)hydoxamate, unloaded -> Fe(III)hydroxamate  (extracellular space)
   Genes: none (spontaneous)

40. Fe(III)hydroxamate reductase
   2 Fe(III)hydroxamate + Reduced FMN -> 2 Fe2+ + 2 Fe(III)hydoxamate, unloaded + FMN + 2 H+  (cytosol)

41. Fe(III)hydroxamate reductase
   2 Fe(III)hydroxamate + Reduced riboflavin -> 2 Fe2+ + 2 Fe(III)hydoxamate, unloaded + 2 H+ + Riboflavin  (cytosol)

42. ferrichrome transport via ABC system (periplasm), EC 3.6.3.34
   ATP [cytosol] + Ferrichrome [periplasm] + H2O [cytosol] -> ADP [cytosol] + Ferrichrome [cytosol] + H+ [cytosol] + Phosphate [cytosol]
   Genes: ECABU_c01670 and ECABU_c01650 and ECABU_c01660

43. Ferrichrome reductase
   FADH2 + 2 Ferrichrome -> FAD + 2 Fe2+ + 2 Ferrichrome minus Fe(III) + 2 H+  (cytosol)

44. ferrichrome (minus Fe) secretion (to periplasm)
   Ferrichrome minus Fe(III) [cytosol] + H+ [periplasm] -> Ferrichrome minus Fe(III) [periplasm] + H+ [cytosol]

45. ferrichrome (minus Fe) secretion (to extracellular)
   Ferrichrome minus Fe(III) [periplasm] + H+ [periplasm] -> Ferrichrome minus Fe(III) [extracellular space] + H+ [cytosol]

46. ferrichrome Fe(III)-loading reaction (spontaneous)
   Fe3+ + Ferrichrome minus Fe(III) -> Ferrichrome  (extracellular space)
   Genes: none (spontaneous)

47. Ferrichrome reductase
   2 Ferrichrome + Reduced FMN -> 2 Fe2+ + 2 Ferrichrome minus Fe(III) + FMN + 2 H+  (cytosol)

48. Ferrichrome reductase
   2 Ferrichrome + Reduced riboflavin -> 2 Fe2+ + 2 Ferrichrome minus Fe(III) + 2 H+ + Riboflavin  (cytosol)

49. Fe-enterobactin transport via ABC system (periplasm), EC 3.6.3.34
   ATP [cytosol] + Fe-enterobactin [periplasm] + H2O [cytosol] -> ADP [cytosol] + Fe-enterobactin [cytosol] + H+ [cytosol] + Phosphate [cytosol]
   Genes: ECABU_c06420 and ECABU_c06380 and ECABU_c06400 and ECABU_c06390

50. Enterochelin Esterase (Fe containing)
   Fe-enterobactin + 3 H2O -> 3 2,3-dihydroxybenzoylserine + Fe3+ + 3 H+  (cytosol)
   Genes: ECABU_c06340

51. Fe-enterobactin reduction (Fe(III)-unloading)
   FADH2 + 2 Fe-enterobactin -> 2 Enterochelin + FAD + 2 Fe2+ + 2 H+  (cytosol)

52. Enterochelin Esterase, EC 3.1.1
   Enterochelin + 3 H2O -> 3 2,3-dihydroxybenzoylserine + 3 H+  (cytosol)
   Genes: ECABU_c06340

53. Glycosyl transferase
   Enterochelin + UDPglucose -> Enterobactin monoglycosylated + H+ + UDP  (cytosol)
   Genes: ECABU_c12110

54. Glycosyl transferase
   Enterobactin monoglycosylated + UDPglucose -> H+ + Salmochelin-S4 + UDP  (cytosol)
   Genes: ECABU_c12110

55. enterobactin hydrolase
   Enterochelin + H2O -> 2-3-dihydroxybenzoylserine trimer  (cytosol)
   Genes: ECABU_c06340

56. Fe-enterobactin reduction (Fe(III)-unloading)
   2 Fe-enterobactin + Reduced FMN -> 2 Enterochelin + 2 Fe2+ + FMN + 2 H+  (cytosol)

57. Fe-enterobactin reduction (Fe(III)-unloading)
   2 Fe-enterobactin + Reduced riboflavin -> 2 Enterochelin + 2 Fe2+ + 2 H+ + Riboflavin  (cytosol)

58. enterochelin transport (secretion periplasm)
   Enterochelin [periplasm] + H+ [periplasm] -> Enterochelin [extracellular space] + H+ [cytosol]
   Genes: ECABU_c34510

59. enterobactin Fe(III) binding (spontaneous)
   Enterochelin + Fe3+ -> Fe-enterobactin  (extracellular space)
   Genes: none (spontaneous)

60. ferroxamine transport via ABC system (periplasm)
   ATP [cytosol] + ferroxamine [periplasm] + H2O [cytosol] -> ADP [cytosol] + ferroxamine [cytosol] + H+ [cytosol] + Phosphate [cytosol]
   Genes: ECABU_c01670 and ECABU_c01650 and ECABU_c01660

61. ferroxamine reductase
   FADH2 + 2 ferroxamine -> FAD + 2 Fe2+ + 2 ferroxamine minus Fe(3) + 2 H+  (cytosol)
   Genes: ECABU_c50000

62. ferroxamine (minus Fe3) secretion (to periplasm)
   ferroxamine minus Fe(3) [cytosol] + H+ [periplasm] -> ferroxamine minus Fe(3) [periplasm] + H+ [cytosol]

63. ferroxamine (minus Fe3) secretion (to extracellular)
   ferroxamine minus Fe(3) [periplasm] + H+ [periplasm] -> ferroxamine minus Fe(3) [extracellular space] + H+ [cytosol]

64. ferroxamine Fe3-loading reaction (spontaneous)
   Fe3+ + ferroxamine minus Fe(3) -> ferroxamine  (extracellular space)
   Genes: none (spontaneous)

65. ferroxamine reductase
   2 ferroxamine + Reduced FMN -> 2 Fe2+ + 2 ferroxamine minus Fe(3) + FMN + 2 H+  (cytosol)
   Genes: ECABU_c50000

66. ferroxamine reductase
   2 ferroxamine + Reduced riboflavin -> 2 Fe2+ + 2 ferroxamine minus Fe(3) + 2 H+ + Riboflavin  (cytosol)
   Genes: ECABU_c50000

67. Hydrogen sulfide oxidation
   Hydrogen sulfide + 2 O2 -> 2 H+ + Sulfate  (cytosol)

68. Mercury (Hg+2) ABC transporter (periplasm)
   ATP [cytosol] + H2O [cytosol] + Hg2+ [cytosol] -> ADP [cytosol] + H+ [cytosol] + Hg2+ [periplasm] + Phosphate [cytosol]
   Genes: ECABU_c38990

69. mercury (Hg+2) transport out via proton antiport (periplasm)
   H+ [periplasm] + Hg2+ [cytosol] -> H+ [cytosol] + Hg2+ [periplasm]
   Genes: ECABU_c44200

70. magnesium (Mg+2) transport in/out via proton antiport (periplasm)
   2 H+ [cytosol] + magnesium [periplasm] <-> 2 H+ [periplasm] + magnesium [cytosol]

71. magnesium (+2) transport in via diffusion
   magnesium [periplasm] -> magnesium [cytosol]
   Genes: ECABU_c42980

72. Magnesium (Mg+2) ABC transporter (ubtake, periplasm), EC 3.6.3.2
   ATP [cytosol] + H2O [cytosol] + magnesium [periplasm] -> ADP [cytosol] + H+ [cytosol] + magnesium [cytosol] + Phosphate [cytosol]
   Genes: ECABU_c48080

73. molybdate transport via ABC system (periplasm), EC 3.6.3.29
   ATP [cytosol] + H2O [cytosol] + Molybdate [periplasm] -> ADP [cytosol] + H+ [cytosol] + Molybdate [cytosol] + Phosphate [cytosol]
   Genes: (ECABU_c08040 and ECABU_c08050 and ECABU_c08060) or (ECABU_c27420 and ECABU_c27440 and ECABU_c27430 and ECABU_c44220) or (ECABU_c27420 and ECABU_c27450 and ECABU_c27440 and ECABU_c27430)

74. nitrious oxide transport (diffusion)
   Nitrous oxide [periplasm] <-> Nitrous oxide [cytosol]
   Genes: none (spontaneous)

75. sodium proton antiporter (H:NA is 1.5) (periplasm)
   3 H+ [periplasm] + 2 Sodium [cytosol] -> 3 H+ [cytosol] + 2 Sodium [periplasm]
   Genes: ECABU_c14520

76. sodium proton antiporter (H:NA is 2) (periplasm)
   2 H+ [periplasm] + Sodium [cytosol] -> 2 H+ [cytosol] + Sodium [periplasm]
   Genes: ECABU_c00210

77. sodium transport out via proton antiport (cytoplasm to periplasm)
   H+ [periplasm] + Sodium [cytosol] -> H+ [cytosol] + Sodium [periplasm]
   Genes: ECABU_c08830 or ECABU_c14900

78. ammonia reversible transport (periplasm)
   Ammonium [periplasm] <-> Ammonium [cytosol]
   Genes: ECABU_c05340 (can also be spontaneous)

79. NO transport (diffusion)
   Nitric oxide [periplasm] <-> Nitric oxide [cytosol]
   Genes: none (spontaneous)

80. o2 transport via diffusion (periplasm)
   O2 [periplasm] <-> O2 [cytosol]
   Genes: none (spontaneous)

81. phosphate reversible transport via symport (periplasm)
   H+ [periplasm] + Phosphate [periplasm] <-> H+ [cytosol] + Phosphate [cytosol]
   Genes: ECABU_c33930

82. phosphate transport via ABC system (uptake, periplasm), EC 3.6.3.27
   ATP [cytosol] + H2O [cytosol] + Phosphate [periplasm] -> ADP [cytosol] + H+ [cytosol] + 2 Phosphate [cytosol]
   Genes: ECABU_c42090 and ECABU_c42080 and ECABU_c42100 and ECABU_c42110

83. selenate transport via proton symport (periplasm)
   2 H+ [periplasm] + Selenate [periplasm] -> 2 H+ [cytosol] + Selenate [cytosol]
   Genes: ECABU_c27420 and ECABU_c27450 and ECABU_c27440 and ECABU_c27430

84. selenate reductase
   Menaquinol 8 + Selenate -> H2O + Menaquinone 8 + selenite  (cytosol)
   Genes: ECABU_c17830 and ECABU_c17831 and ECABU_c17850 and ECABU_c17860

85. selenate glutathione reductase
   4 Reduced glutathione + 2 H+ + selenite -> Selenodiglutathione + Oxidized glutathione + 3 H2O  (cytosol)

86. selenate glutathione reductase II
   Selenodiglutathione + H+ + NADPH -> Glutathiolselenolate + Reduced glutathione + NADP+  (cytosol)

87. selenate glutathione reductase III
   Glutathiolselenolate + NADPH -> Reduced glutathione + NADP+ + Selenide  (cytosol)

88. arsenate reductase, EC 1.20.4.1
   arsenate + 2 Reduced glutathione -> arsenite + Oxidized glutathione + H2O  (cytosol)
   Genes: ECABU_c39340 and ECABU_c12780

89. selenite transport via proton symport (periplasm)
   H+ [periplasm] + selenite [periplasm] -> H+ [cytosol] + selenite [cytosol]
   Genes: ECABU_c27420 and ECABU_c27450 and ECABU_c27440 and ECABU_c27430

90. SO2 transport via diffusion (periplasm)
   sulfur dioxide [periplasm] <-> sulfur dioxide [cytosol]
   Genes: none (spontaneous)

91. sulfate transport in via proton symport (periplasm to cytoplasm)
   H+ [periplasm] + Sulfate [periplasm] -> H+ [cytosol] + Sulfate [cytosol]
   Genes: ECABU_c14770

92. sulfate transport via ABC system (periplasm), EC 3.6.3.25
   ATP [cytosol] + H2O [cytosol] + Sulfate [periplasm] -> ADP [cytosol] + H+ [cytosol] + Phosphate [cytosol] + Sulfate [cytosol]
   Genes: (ECABU_c27420 and ECABU_c27450 and ECABU_c27440 and ECABU_c27430) or (ECABU_c08040 and ECABU_c08050 and ECABU_c08060) or (ECABU_c27420 and ECABU_c27440 and ECABU_c27430 and ECABU_c44220)

93. thiosulfate transport via ABC system (periplasm), EC 3.6.3.25
   ATP [cytosol] + H2O [cytosol] + Thiosulfate [periplasm] -> ADP [cytosol] + H+ [cytosol] + Phosphate [cytosol] + Thiosulfate [cytosol]
   Genes: (ECABU_c27420 and ECABU_c27450 and ECABU_c27440 and ECABU_c27430) or (ECABU_c27420 and ECABU_c27440 and ECABU_c27430 and ECABU_c44220)

94. tungstate transport via ABC system (periplasm), EC 3.6.3.55
   ATP [cytosol] + H2O [cytosol] + tungstate [periplasm] -> ADP [cytosol] + H+ [cytosol] + Phosphate [cytosol] + tungstate [cytosol]
   Genes: ECABU_c08040 and ECABU_c08050 and ECABU_c08060

95. Salmochelin S4 Fe III binding spontaneous
   Fe3+ + Salmochelin-S4 -> Salmochelin-S4-Fe-III  (extracellular space)
   Genes: none (spontaneous)

96. Salmochelin S4 Fe III transport via ABC system periplasm
   ATP [cytosol] + H2O [cytosol] + Salmochelin-S4-Fe-III [periplasm] -> ADP [cytosol] + H+ [cytosol] + Phosphate [cytosol] + Salmochelin-S4-Fe-III [cytosol]
   Genes: ECABU_c06420 and ECABU_c06380 and ECABU_c06400 and ECABU_c06390

97. Salmochelin s2 Fe III sequestration
   Fe3+ + Salmochelin-S2 -> Salmochelin-S2-Fe-III  (extracellular space)
   Genes: none (spontaneous)

98. Salmochelin s2 Fe III import
   H+ [periplasm] + Salmochelin-S2-Fe-III [extracellular space] -> H+ [cytosol] + Salmochelin-S2-Fe-III [periplasm]
   Genes: ECABU_c12070

99. Salmochelin s2 Fe III transport via ABC system periplasm
   ATP [cytosol] + H2O [cytosol] + Salmochelin-S2-Fe-III [periplasm] -> ADP [cytosol] + H+ [cytosol] + Phosphate [cytosol] + Salmochelin-S2-Fe-III [cytosol]
   Genes: ECABU_c06420 and ECABU_c06380 and ECABU_c06400 and ECABU_c06390

100. Cadmium (Cd+2) ABC transporter (periplasm), EC 3.6.3.3, 3.6.3.46
   ATP [cytosol] + Cadmium [cytosol] + H2O [cytosol] -> ADP [cytosol] + Cadmium [periplasm] + H+ [cytosol] + Phosphate [cytosol]
   Genes: ECABU_c38990

101. cadmium (+2) transport in via permease (no H+)
   Cadmium [periplasm] -> Cadmium [cytosol]
   Genes: ECABU_c34580

102. cadmium (Cd+2) transport out via proton antiport (periplasm)
   Cadmium [cytosol] + H+ [periplasm] -> Cadmium [periplasm] + H+ [cytosol]
   Genes: ECABU_c44200 or ECABU_c07910

103. Cobalt (Co+2) ABC transporter (periplasm)
   ATP [cytosol] + Co2+ [cytosol] + H2O [cytosol] -> ADP [cytosol] + Co2+ [periplasm] + H+ [cytosol] + Phosphate [cytosol]
   Genes: ECABU_c38990

104. cobalt transport in via permease (no H+)
   Co2+ [periplasm] -> Co2+ [cytosol]
   Genes: ECABU_c34580 or ECABU_c42980

105. cobalt (Co+2) transport out via proton antiport (periplasm)
   Co2+ [cytosol] + H+ [periplasm] -> Co2+ [periplasm] + H+ [cytosol]
   Genes: ECABU_c07910 or ECABU_c44200

106. Potassium ABC transporter (periplasm), EC 3.6.3.10, 3.6.3.12
   ATP [cytosol] + H2O [cytosol] + potassium [periplasm] -> ADP [cytosol] + H+ [cytosol] + potassium [cytosol] + Phosphate [cytosol]
   Genes: (ECABU_c07490 and ECABU_c07480 and ECABU_c07470) or (ECABU_c07490 and ECABU_c07480 and ECABU_c07470 and ECABU_c07500)

107. potassium transport out via proton antiport (periplasm)
   H+ [periplasm] + potassium [cytosol] -> H+ [cytosol] + potassium [periplasm]
   Genes: ECABU_c14900 or ECABU_c08830 or ECABU_c37740 or ECABU_c00520

108. potassium transport in via proton symport (periplasm)
   H+ [periplasm] + potassium [periplasm] -> H+ [cytosol] + potassium [cytosol]
   Genes: (ECABU_c15810 and ECABU_c37070 and ECABU_c43510) or ECABU_c15320 or ECABU_c42320

109. manganese (Mn+2) transport out via proton antiport (periplasm)
   H+ [periplasm] + Mn2+ [cytosol] -> H+ [cytosol] + Mn2+ [periplasm]
   Genes: ECABU_c44200 or ECABU_c07910

110. manganese transport in via permease (no H+)
   Mn2+ [periplasm] -> Mn2+ [cytosol]
   Genes: ECABU_c34580

111. Nickle (Ni+2) ABC transporter (periplasm), EC 3.6.3.24
   ATP [cytosol] + H2O [cytosol] + nickel [cytosol] -> ADP [cytosol] + H+ [cytosol] + nickel [periplasm] + Phosphate [cytosol]
   Genes: ECABU_c38990

112. nickel (+2) transport in via permease (no H+)
   nickel [periplasm] -> nickel [cytosol]
   Genes: ECABU_c42980

113. nickle (Ni+2) transport out via proton antiport (periplasm)
   H+ [periplasm] + nickel [cytosol] -> H+ [cytosol] + nickel [periplasm]
   Genes: ECABU_c44200 or ECABU_c07910

114. nickel transport via ABC system (uptake, periplasm), EC 3.6.3.24
   ATP [cytosol] + H2O [cytosol] + nickel [periplasm] -> ADP [cytosol] + H+ [cytosol] + nickel [cytosol] + Phosphate [cytosol]
   Genes: (ECABU_c39060 and ECABU_c39070 and ECABU_c39080 and ECABU_c39090 and ECABU_c39100) or ECABU_c48080

115. nitrite transport in via proton symport, reversible (periplasm)
   H+ [periplasm] + Nitrite [periplasm] <-> H+ [cytosol] + Nitrite [cytosol]
   Genes: ECABU_c37910 or ECABU_c14990

116. nitrate transport in via nitrite antiport (periplasm)
   Nitrite [cytosol] + Nitrate [periplasm] -> Nitrite [periplasm] + Nitrate [cytosol]
   Genes: ECABU_c14990

117. Zinc (Zn+2) ABC transporter, efflux (periplasm), EC 3.6.3.5
   ATP [cytosol] + H2O [cytosol] + Zinc [cytosol] -> ADP [cytosol] + H+ [cytosol] + Phosphate [cytosol] + Zinc [periplasm]
   Genes: ECABU_c38990

118. zinc transport in via permease (no H+)
   Zinc [periplasm] -> Zinc [cytosol]
   Genes: ECABU_c34580

119. zinc (Zn+2) transport out via proton antiport (periplasm)
   H+ [periplasm] + Zinc [cytosol] -> H+ [cytosol] + Zinc [periplasm]
   Genes: ECABU_c44200 or ECABU_c07910

120. zinc (Zn+2) transport via ABC system (periplasm), EC 3.6.3.5
   ATP [cytosol] + H2O [cytosol] + Zinc [periplasm] -> ADP [cytosol] + H+ [cytosol] + Phosphate [cytosol] + Zinc [cytosol]
   Genes: ECABU_c21190 and ECABU_c21210 and ECABU_c21200